33035.0 (lanl/friendlyNets): Biotin metabolism
Organism: Blautia producta
6 reactions and 2 genes.
The model file names no subsystems; reactions are grouped by the subsystem or pathway that their identifiers have in BiGG, VMH, KEGG or MetaCyc, so a group may be only a fragment of its pathway.

reaction | equation | compartment | EC | gene rule | PMID
rxn00792_c0: Biotin:CoA ligase (AMP-forming) | BIOT + ATP -> PPi + Biotinyl-5-AMP | cytosol | 6.2.1.11, 6.3.4.10, 6.3.4.11 | WP_018596109.1 or WP_130179747.1 | -
rxn06864_c0: Biotinyl-5'-AMP:apo-[carboxylase] ligase (AMP-forming) | Biotinyl-5-AMP + Apo-[carboxylase] <-> AMP + H+ + Holo-[carboxylase] | cytosol | 6.3.4.10, 6.3.4.11, 6.3.4.15 | WP_018596109.1 or WP_130179747.1 | -
rxn16573_c0: pimelyl-[acyl-carrier protein] methyl ester hydrolase | O-[S-(6-methoxycarbonylhexanoyl)pantetheine-4'-phosphoryl]-L-serine(1-) residue + H2O -> Methanol + 7-Hydroxy-7-oxoheptanoyl-[acyl-carrier protein] | cytosol | 3.1.1.85 | - | -
rxn21864_c0: RXN-11484 | L-Alanine + H+ + 7-Hydroxy-7-oxoheptanoyl-[acyl-carrier protein] -> CO2 + 8-Amino-7-oxononanoate + ACP | cytosol | 2.3.1.47 | - | -
rxn02312_c0: S-Adenosyl-L-methionine:8-amino-7-oxononanoate aminotransferase | 8-Amino-7-oxononanoate + S-Adenosyl-L-methionine -> 7-8-Diaminononanoate + S-Adenosyl-4-methylthio-2-oxobutanoate | cytosol | 2.6.1.62 | - | -
rxn02277_c0: 7,8-Diaminononanoate:carbon-dioxide cyclo-ligase | ATP + CO2 + 7-8-Diaminononanoate -> ADP + Phosphate + 3 H+ + Dethiobiotin | cytosol | 6.3.3.3 | - | -